A KEGG organism pathway
Organism: Variovorax sp. PAMC28562 (Prokaryotes > Bacteria > Betaproteobacteria > Variovorax) (part 5 of 8)
Derived from the reference map by orthology, which does not show that the pathway is active here.

## Reaction sequence 72
3) Succinate semialdehyde <=> Succinate. Succinate semialdehyde + NAD+ + H2O <=> Succinate + NADH + H+ (R00713, EC 1.2.1.16). Catalysed by succinate-semialdehyde dehydrogenase / glutarate-semialdehyde dehydrogenase: H7F36_08210, H7F36_16855. Alternatively: Succinate semialdehyde + NADP+ + H2O <=> Succinate + NADPH + H+ (R00714, EC 1.2.1.16, 1.2.1.79). Catalysed by succinate-semialdehyde dehydrogenase / glutarate-semialdehyde dehydrogenase: H7F36_08210, H7F36_16855.

## Reaction sequence 73 (genes listed for only part of it)
1) Uracil <=> 5,6-Dihydrouracil. Reaction R00978 or R00977. No gene is listed for this step.
2) 5,6-Dihydrouracil <=> 3-Ureidopropionate. 5,6-Dihydrouracil + H2O <=> 3-Ureidopropionate (R02269, EC 3.5.2.2). Catalysed by dihydropyrimidinase: hydA (H7F36_15480).
3) 3-Ureidopropionate <=> beta-Alanine. 3-Ureidopropionate + H2O <=> beta-Alanine + CO2 + Ammonia (R00905, EC 3.5.1.6). Catalysed by beta-ureidopropionase / N-carbamoyl-L-amino-acid hydrolase: uraD (H7F36_11060), H7F36_14245.
4) New starting compound: Thymine <=> (R)-5,6-Dihydrothymine. Reaction R01415 or R11026. No gene is listed for this step.
5) (R)-5,6-Dihydrothymine <=> (R)-3-Ureidoisobutyrate. (R)-5,6-Dihydrothymine + H2O <=> (R)-3-Ureidoisobutyrate (R03055, EC 3.5.2.2). Catalysed by dihydropyrimidinase: hydA.
6) (R)-3-Ureidoisobutyrate <=> (R)-3-Amino-2-methylpropanoate. (R)-3-Ureidoisobutyrate + H2O <=> (R)-3-Amino-2-methylpropanoate + CO2 + Ammonia (R04666, EC 3.5.1.6). Catalysed by beta-ureidopropionase / N-carbamoyl-L-amino-acid hydrolase: uraD, H7F36_14245.

## Reaction sequence 74 (genes listed for only part of it)
1) D-Galactonate <=> 2-Dehydro-3-deoxy-D-galactonate. Reaction R03033. No gene is listed for this step.
2) 2-Dehydro-3-deoxy-D-galactonate <=> 2-Dehydro-3-deoxy-6-phospho-D-galactonate. ATP + 2-Dehydro-3-deoxy-D-galactonate <=> ADP + 2-Dehydro-3-deoxy-6-phospho-D-galactonate (R03387, EC 2.7.1.58). Catalysed by 2-dehydro-3-deoxygalactonokinase: H7F36_12860.
3) 2-Dehydro-3-deoxy-6-phospho-D-galactonate <=> D-Glyceraldehyde 3-phosphate. 2-Dehydro-3-deoxy-6-phospho-D-galactonate <=> Pyruvate + D-Glyceraldehyde 3-phosphate (R01064, EC 4.1.2.21). Catalysed by 2-dehydro-3-deoxyphosphogalactonate aldolase: H7F36_12855.
4) D-Glyceraldehyde 3-phosphate <=> 3-Phospho-D-glyceroyl phosphate. Reaction R01061 (gap), as in step 6 of reaction sequence 10.
5) 3-Phospho-D-glyceroyl phosphate <=> 3-Phospho-D-glycerate. Reaction R01512 (H7F36_04605), as in step 7 of reaction sequence 10.

## Reaction sequence 75 (genes listed for only part of it)
1) D-Glucose 1-phosphate <=> CDP-glucose. CTP + D-Glucose 1-phosphate <=> Diphosphate + CDP-glucose (R00956, EC 2.7.7.33). Catalysed by glucose-1-phosphate cytidylyltransferase: rfbF (H7F36_08405).
2) CDP-glucose <=> CDP-4-dehydro-6-deoxy-D-glucose. CDP-glucose <=> CDP-4-dehydro-6-deoxy-D-glucose + H2O (R02426, EC 4.2.1.45). Catalysed by CDP-glucose 4,6-dehydratase: rfbG (H7F36_08420).
3) CDP-4-dehydro-6-deoxy-D-glucose <=> CDP-4-dehydro-3,6-dideoxy-D-glucose. CDP-4-dehydro-3,6-dideoxy-D-glucose + NAD+ + H2O <=> CDP-4-dehydro-6-deoxy-D-glucose + NADH + H+ (R03391, EC 1.17.1.1). Catalysed by CDP-4-dehydro-6-deoxyglucose reductase, E3: H7F36_00370. Alternatively: CDP-4-dehydro-3,6-dideoxy-D-glucose + NADP+ + H2O <=> CDP-4-dehydro-6-deoxy-D-glucose + NADPH + H+ (R03392, EC 1.17.1.1). Catalysed by CDP-4-dehydro-6-deoxyglucose reductase, E3: H7F36_00370.
4) CDP-4-dehydro-3,6-dideoxy-D-glucose <=> CDP-abequose. Reaction R08711. No gene is listed for this step.

## Reaction sequence 76 (genes listed for only part of it)
1) L-Arginine <=> Agmatine. L-Arginine <=> Agmatine + CO2 (R00566, EC 4.1.1.19). Catalysed by arginine decarboxylase: H7F36_18040.
2) Agmatine <=> Putrescine. Reaction R01157. No gene is listed for this step.
3) New starting compound: S-Adenosyl-L-methionine <=> S-Adenosylmethioninamine. S-Adenosyl-L-methionine + H+ <=> S-Adenosylmethioninamine + CO2 (R00178, EC 4.1.1.50). Catalysed by S-adenosylmethionine decarboxylase: speD (H7F36_05335).
4) S-Adenosylmethioninamine + Putrescine <=> Spermidine. S-Adenosylmethioninamine + Putrescine <=> 5'-Methylthioadenosine + Spermidine (R01920, EC 2.5.1.16). Catalysed by spermidine synthase: H7F36_05395.

## Reaction sequence 77 (genes listed for only part of it)
1) Tetrahydrofolate <=> 5,10-Methylenetetrahydrofolate. Reaction R00945 (H7F36_19725), as in step 6 of reaction sequence 59.
2) 5,10-Methylenetetrahydrofolate <=> 5,10-Methenyltetrahydrofolate. 5,10-Methylenetetrahydrofolate + NADP+ <=> 5,10-Methenyltetrahydrofolate + NADPH (R01220, EC 1.5.1.5). Catalysed by methylenetetrahydrofolate dehydrogenase (NADP+) / methenyltetrahydrofolate cyclohydrolase: folD (H7F36_20355).
3) 5,10-Methenyltetrahydrofolate <=> 10-Formyltetrahydrofolate. 5,10-Methenyltetrahydrofolate + H2O <=> 10-Formyltetrahydrofolate + H+ (R01655, EC 3.5.4.9). Catalysed by methylenetetrahydrofolate dehydrogenase (NADP+) / methenyltetrahydrofolate cyclohydrolase: folD.
4) 10-Formyltetrahydrofolate <=> Tetrahydrofolate. Reaction R00943. No gene is listed for this step.

## Reaction sequence 78 (genes listed for only part of it)
1) Sulfate <=> Adenylyl sulfate. ATP + Sulfate <=> Diphosphate + Adenylyl sulfate (R00529, EC 2.7.7.4). Catalysed by sulfate adenylyltransferase subunit 1: H7F36_16175; sulfate adenylyltransferase subunit 2: cysD (H7F36_16180).
2) Adenylyl sulfate <=> 3'-Phosphoadenylyl sulfate. Reaction R00509. No gene is listed for this step.
3) 3'-Phosphoadenylyl sulfate <=> Sulfite. Thioredoxin + 3'-Phosphoadenylyl sulfate <=> Thioredoxin disulfide + Sulfite + Adenosine 3',5'-bisphosphate (R02021, EC 1.8.4.8). Catalysed by phosphoadenosine phosphosulfate reductase: H7F36_16185.
4) Sulfite <=> Hydrogen sulfide. Hydrogen sulfide + 3 NADP+ + 3 H2O <=> Sulfite + 3 NADPH + 3 H+ (R00858, EC 1.8.1.2). Catalysed by sulfite reductase (NADPH) flavoprotein alpha-component: H7F36_21065; sulfite reductase (NADPH) hemoprotein beta-component: H7F36_16195.

## Reaction sequence 79 (genes listed for only part of it)
1) Pyruvate <=> (R)-2-Methylmalate. Reaction R07399. No gene is listed for this step.
2) (R)-2-Methylmalate <=> 2-Methylmaleate. (R)-2-Methylmalate <=> 2-Methylmaleate + H2O (R03896, EC 4.2.1.35). Catalysed by 3-isopropylmalate/(R)-2-methylmalate dehydratase large subunit: H7F36_08630, H7F36_17400, leuC; 3-isopropylmalate/(R)-2-methylmalate dehydratase small subunit: H7F36_08635, H7F36_17395, leuD.
3) 2-Methylmaleate <=> D-erythro-3-Methylmalate. 2-Methylmaleate + H2O <=> D-erythro-3-Methylmalate (R03898, EC 4.2.1.35). Catalysed by 3-isopropylmalate/(R)-2-methylmalate dehydratase large subunit: H7F36_08630, H7F36_17400, leuC; 3-isopropylmalate/(R)-2-methylmalate dehydratase small subunit: H7F36_08635, H7F36_17395, leuD.
4) D-erythro-3-Methylmalate <=> 2-Oxobutanoate. 2-Oxobutanoate + CO2 + NADH + H+ <=> D-erythro-3-Methylmalate + NAD+ (R00994, EC 1.1.1.85). Catalysed by 3-isopropylmalate dehydrogenase: leuB.

## Reaction sequence 80 (genes listed for only part of it)
1) 5-(2-Hydroxyethyl)-4-methylthiazole <=> 4-Methyl-5-(2-phosphooxyethyl)thiazole. Reaction R04448. No gene is listed for this step.
2) New starting compound: 4-Amino-5-hydroxymethyl-2-methylpyrimidine <=> 4-Amino-2-methyl-5-(phosphooxymethyl)pyrimidine. ATP + 4-Amino-5-hydroxymethyl-2-methylpyrimidine <=> ADP + 4-Amino-2-methyl-5-(phosphooxymethyl)pyrimidine (R03471, EC 2.7.1.49). Catalysed by hydroxymethylpyrimidine/phosphomethylpyrimidine kinase: H7F36_01825; hydroxymethylpyrimidine kinase / phosphomethylpyrimidine kinase / thiamine-phosphate diphosphorylase: H7F36_21290.
3) 4-Amino-2-methyl-5-(phosphooxymethyl)pyrimidine <=> 4-Amino-5-hydroxymethyl-2-methylpyrimidine diphosphate. Reaction R04509 (H7F36_01825, H7F36_21290), as in step 7 of reaction sequence 67.
4) 4-Amino-5-hydroxymethyl-2-methylpyrimidine diphosphate + 4-Methyl-5-(2-phosphooxyethyl)thiazole <=> Thiamin monophosphate. 4-Amino-5-hydroxymethyl-2-methylpyrimidine diphosphate + 4-Methyl-5-(2-phosphooxyethyl)thiazole <=> Diphosphate + Thiamin monophosphate (R03223, EC 2.5.1.3). Catalysed by hydroxymethylpyrimidine kinase / phosphomethylpyrimidine kinase / thiamine-phosphate diphosphorylase: H7F36_21290.

## Reaction sequence 81 (genes listed for only part of it)
1) S,S-Dimethyl-beta-propiothetin <=> 3-(Methylthio)propanoate. Reaction R10333. No gene is listed for this step.
2) 3-(Methylthio)propanoate <=> 3-(Methylthio)propanoyl-CoA. ATP + 3-(Methylthio)propanoate + CoA <=> AMP + Diphosphate + 3-(Methylthio)propanoyl-CoA (R10820, EC 6.2.1.44). Catalysed by 3-(methylthio)propionyl---CoA ligase: H7F36_16570.
3) 3-(Methylthio)propanoyl-CoA <=> 3-(Methylthio)acryloyl-CoA. 3-(Methylthio)propanoyl-CoA + Acceptor <=> 3-(Methylthio)acryloyl-CoA + Reduced acceptor (R11130, EC 1.3.99.41). Catalysed by 3-(methylsulfanyl)propanoyl-CoA dehydrogenase: H7F36_08680, H7F36_14520.
4) 3-(Methylthio)acryloyl-CoA <=> Methanethiol + Acetaldehyde. 3-(Methylthio)acryloyl-CoA + 2 H2O <=> Acetaldehyde + Methanethiol + CoA + CO2 (R10936, EC 4.2.1.155). Catalysed by (methylthio)acryloyl-CoA hydratase: H7F36_01485.

## Reaction sequence 82 (genes listed for only part of it)
1) Dimethylallyl diphosphate + Isopentenyl diphosphate <=> Geranyl diphosphate. Dimethylallyl diphosphate + Isopentenyl diphosphate <=> Diphosphate + Geranyl diphosphate (R01658, EC 2.5.1.1). Catalysed by farnesyl diphosphate synthase: H7F36_11895.
2) Geranyl diphosphate + Isopentenyl diphosphate <=> trans,trans-Farnesyl diphosphate. Geranyl diphosphate + Isopentenyl diphosphate <=> Diphosphate + trans,trans-Farnesyl diphosphate (R02003, EC 2.5.1.10). Catalysed by farnesyl diphosphate synthase: H7F36_11895.
3) trans,trans-Farnesyl diphosphate + Isopentenyl diphosphate <=> Geranylgeranyl diphosphate. Reaction R02061. No gene is listed for this step.

## Reaction sequence 83 (genes listed for only part of it)
1) L-Methionine <=> S-Adenosyl-L-methionine. Orthophosphate + Diphosphate + S-Adenosyl-L-methionine <=> ATP + L-Methionine + H2O (R00177, EC 2.5.1.6). Catalysed by S-adenosylmethionine synthetase: H7F36_09895.
2) S-Adenosyl-L-methionine <=> S-Adenosyl-L-homocysteine. Reaction R04858. No gene is listed for this step.
3) S-Adenosyl-L-homocysteine <=> L-Homocysteine. S-Adenosyl-L-homocysteine + H2O <=> Adenosine + L-Homocysteine (R00192, EC 3.13.2.1). Catalysed by adenosylhomocysteinase: H7F36_02200.
4) L-Serine + L-Homocysteine <=> L-Cystathionine. Reaction R01290. No gene is listed for this step.

## Reaction sequence 84 (genes listed for only part of it)
1) Propanoyl-CoA <=> (S)-Methylmalonyl-CoA. ATP + Propanoyl-CoA + HCO3- <=> ADP + Orthophosphate + (S)-Methylmalonyl-CoA (R01859, EC 6.4.1.3). Catalysed by propionyl-CoA carboxylase alpha subunit: accC (H7F36_20460); propionyl-CoA carboxylase beta subunit: H7F36_20465; acetyl-CoA/propionyl-CoA/long-chain acyl-CoA carboxylase, biotin carboxylase, biotin carboxyl carrier protein: H7F36_13180.
2) (S)-Methylmalonyl-CoA <=> (R)-Methylmalonyl-CoA. Reaction R02765. No gene is listed for this step.
3) (R)-Methylmalonyl-CoA <=> Succinyl-CoA (R00833, EC 5.4.99.2). Catalysed by methylmalonyl-CoA mutase: scpA (H7F36_20475).

## Reaction sequence 85 (genes listed for only part of it)
1) D-Galactose <=> alpha-D-Galactose (R10619, EC 5.1.3.3). Catalysed by aldose 1-epimerase: H7F36_07560.
2) alpha-D-Galactose <=> alpha-D-Galactose 1-phosphate. Reaction R01092. No gene is listed for this step.
3) alpha-D-Galactose 1-phosphate + UDP-glucose <=> UDP-alpha-D-galactose + D-Glucose 1-phosphate. Reaction R00955. No gene is listed for this step.
4) UDP-alpha-D-galactose <=> UDP-glucose. UDP-glucose <=> UDP-alpha-D-galactose (R00291, EC 5.1.3.2). Catalysed by UDP-glucose 4-epimerase: galE (H7F36_15345).

## Reaction sequence 86
1) Starch <=> D-Glucose 1-phosphate. Starch + Orthophosphate <=> Amylose + D-Glucose 1-phosphate (R02111, EC 2.4.1.1). Catalysed by glycogen phosphorylase: H7F36_03910; 4-alpha-glucanotransferase: H7F36_09870.
2) D-Glucose 1-phosphate <=> D-Glucose 6-phosphate (R08639, EC 5.4.2.2). Catalysed by phosphoglucomutase: H7F36_16520.

## Reaction sequence 87 (genes listed for only part of it)
1) Sedoheptulose 7-phosphate <=> D-glycero-alpha-D-manno-Heptose 7-phosphate (R09769, EC 5.3.1.28). Catalysed by D-sedoheptulose 7-phosphate isomerase: H7F36_07320.
2) D-glycero-alpha-D-manno-Heptose 7-phosphate <=> D-glycero-alpha-D-manno-Heptose 1,7-bisphosphate. Reaction R09770. No gene is listed for this step.
3) D-glycero-alpha-D-manno-Heptose 1,7-bisphosphate <=> D-glycero-alpha-D-manno-Heptose 1-phosphate. D-glycero-alpha-D-manno-Heptose 1,7-bisphosphate + H2O <=> D-glycero-alpha-D-manno-Heptose 1-phosphate + Orthophosphate (R09771, EC 3.1.3.83). Catalysed by D-glycero-D-manno-heptose 1,7-bisphosphate phosphatase: gmhB (H7F36_02370).
4) D-glycero-alpha-D-manno-Heptose 1-phosphate <=> GDP-D-glycero-alpha-D-manno-heptose. Reaction R09772. No gene is listed for this step.

## Reaction sequence 88 (genes listed for only part of it)
1) Lycopene <=> gamma-Carotene (R05341, EC 5.5.1.19). Catalysed by lycopene beta-cyclase: H7F36_19620.
2) gamma-Carotene <=> beta-Carotene (R03824, EC 5.5.1.19). Catalysed by lycopene beta-cyclase: H7F36_19620.
3) beta-Carotene => beta-Cryptoxanthin. Reaction R07558. No gene is listed for this step.
4) beta-Cryptoxanthin => Zeaxanthin. Reaction R07559. No gene is listed for this step.

## Further reactions
- (25R)-3alpha,7alpha,12alpha-Trihydroxy-5beta-cholestan-26-oyl-CoA <=> (25S)-3alpha,7alpha,12alpha-Trihydroxy-5beta-cholestan-26-oyl-CoA (R08734, EC 5.1.99.4). Catalysed by alpha-methylacyl-CoA racemase: H7F36_16045.
- (25R)-3alpha,7alpha-Dihydroxy-5beta-cholestanoyl-CoA <=> (25S)-3alpha,7alpha-Dihydroxy-5beta-cholestanoyl-CoA (R08739, EC 5.1.99.4). Catalysed by alpha-methylacyl-CoA racemase: H7F36_16045.
- 3-Hydroxypropionyl-CoA <=> Propenoyl-CoA. 3-Hydroxypropionyl-CoA <=> Propenoyl-CoA + H2O (R03045, EC 4.2.1.17). Catalysed by enoyl-CoA hydratase: H7F36_01925.
- 2-Hydroxymuconate semialdehyde <=> 2-Hydroxymuconate. 2-Hydroxymuconate semialdehyde + NAD+ + H2O <=> 2-Hydroxymuconate + NADH + H+ (R02762, EC 1.2.1.85). Catalysed by aminomuconate-semialdehyde/2-hydroxymuconate-6-semialdehyde dehydrogenase: H7F36_21275.
- 2-Hydroxy-5-methyl-cis,cis-muconic semialdehyde <=> 2-Hydroxy-5-methyl-cis,cis-muconate. 2-Hydroxy-5-methyl-cis,cis-muconic semialdehyde + NAD+ + H2O <=> 2-Hydroxy-5-methyl-cis,cis-muconate + NADH + H+ (R05353, EC 1.2.1.85). Catalysed by aminomuconate-semialdehyde/2-hydroxymuconate-6-semialdehyde dehydrogenase: H7F36_21275.
- 3-Oxo-OPC8-CoA <=> OPC6-CoA. OPC6-CoA + Acetyl-CoA <=> CoA + 3-Oxo-OPC8-CoA (R07891, EC 2.3.1.16). Catalysed by acetyl-CoA acyltransferase: H7F36_03795, H7F36_08700, H7F36_16610.
- 3-Oxo-OPC6-CoA <=> OPC4-CoA. OPC4-CoA + Acetyl-CoA <=> CoA + 3-Oxo-OPC6-CoA (R07895, EC 2.3.1.16). Catalysed by acetyl-CoA acyltransferase: H7F36_03795, H7F36_08700, H7F36_16610.
- 3-Oxo-OPC4-CoA <=> (+)-7-Isojasmonic acid CoA. (+)-7-Isojasmonic acid CoA + Acetyl-CoA <=> CoA + 3-Oxo-OPC4-CoA (R07899, EC 2.3.1.16). Catalysed by acetyl-CoA acyltransferase: H7F36_03795, H7F36_08700, H7F36_16610.
- Acetoacetyl-CoA <=> (R)-3-Hydroxybutanoyl-CoA. (R)-3-Hydroxybutanoyl-CoA + NADP+ <=> Acetoacetyl-CoA + NADPH + H+ (R01977, EC 1.1.1.36). Catalysed by acetoacetyl-CoA reductase: phbB (H7F36_20525).
- 2-Oxoglutarate <=> L-Glutamate. L-Glutamate + NADP+ + H2O <=> 2-Oxoglutarate + Ammonia + NADPH + H+ (R00248, EC 1.4.1.13, 1.4.1.3). Catalysed by glutamate dehydrogenase (NAD(P)+): H7F36_07350; glutamate synthase (NADPH) large chain: H7F36_10030; glutamate synthase (NADPH) small chain: H7F36_10035.
- D-Erythrose 4-phosphate + Glycerone phosphate <=> Sedoheptulose 1,7-bisphosphate. Sedoheptulose 1,7-bisphosphate <=> Glycerone phosphate + D-Erythrose 4-phosphate (R01829, EC 4.1.2.13). Catalysed by fructose-bisphosphate aldolase, class I: H7F36_04590.
- 5'-Methylthioadenosine <=> 5-Methylthio-D-ribose. 5'-Methylthioadenosine + H2O <=> Adenine + 5-Methylthio-D-ribose (R01401, EC 3.2.2.9). Catalysed by adenosylhomocysteine nucleosidase: H7F36_03965.
- 5'-Methylthioadenosine <=> S-Methyl-5-thio-D-ribose 1-phosphate. 5'-Methylthioadenosine + Orthophosphate <=> Adenine + S-Methyl-5-thio-D-ribose 1-phosphate (R01402, EC 2.4.2.28). Catalysed by purine-nucleoside/S-methyl-5'-thioadenosine phosphorylase / adenosine deaminase: pgeF.
- 4-Methylthio-2-oxobutanoic acid <=> L-Methionine. 4-Methylthio-2-oxobutanoic acid + L-Glutamate <=> L-Methionine + 2-Oxoglutarate (R07396, EC 2.6.1.57). Catalysed by aromatic-amino-acid transaminase: H7F36_20440.
- 5-Oxopentanoate <=> Glutarate. 5-Oxopentanoate + NAD+ + H2O <=> Glutarate + NADH + H+ (R02401, EC 1.2.1.20). Catalysed by succinate-semialdehyde dehydrogenase / glutarate-semialdehyde dehydrogenase: H7F36_08210, H7F36_16855.
- Glutarate <=> Glutaryl-CoA. Glutarate + Succinyl-CoA <=> Glutaryl-CoA + Succinate (R13035, EC 2.8.3.-). Catalysed by glutaryl-CoA transferase: H7F36_06070.
- Glutaryl-CoA <=> Crotonoyl-CoA. Glutaryl-CoA + Electron-transferring flavoprotein <=> Crotonoyl-CoA + Reduced electron-transferring flavoprotein + CO2 (R02488, EC 1.3.8.6). Catalysed by glutaryl-CoA dehydrogenase: H7F36_06065.
- 1,4-Dihydroxy-2-naphthoyl-CoA <=> 1,4-Dihydroxy-2-naphthoate. 1,4-Dihydroxy-2-naphthoyl-CoA + H2O <=> 1,4-Dihydroxy-2-naphthoate + CoA (R07262, EC 3.1.2.28). Catalysed by 1,4-dihydroxy-2-naphthoyl-CoA hydrolase: H7F36_05930.
- L-2-Aminoadipate 6-semialdehyde <=> L-2-Aminoadipate (R13037). Catalysed by L-aminoadipate-semialdehyde dehydrogenase: H7F36_01040.
- L-2-Aminoadipate <=> 2-Oxoadipate. L-2-Aminoadipate + 2-Oxoglutarate <=> 2-Oxoadipate + L-Glutamate (R01939, EC 2.6.1.39). Catalysed by 2-aminoadipate transaminase: H7F36_02530, H7F36_18900.
- D-Glycerate <=> 2-Phospho-D-glycerate. D-Glycerate + ATP <=> 2-Phospho-D-glycerate + ADP (R08572, EC 2.7.1.165). Catalysed by glycerate 2-kinase: H7F36_11140.
- Uridine <=> alpha-D-Ribose 1-phosphate. Uridine + Orthophosphate <=> Uracil + alpha-D-Ribose 1-phosphate (R01876, EC 2.4.2.2). Catalysed by purine/pyrimidine-nucleoside phosphorylase: H7F36_11640.
- D-Ribulose 1-phosphate <=> Glycerone phosphate. D-Ribulose 1-phosphate <=> Glycerone phosphate + Glycolaldehyde (R12696, EC 4.1.2.17). Catalysed by L-fuculose-phosphate aldolase: H7F36_16095.
- Demethylmenaquinol <=> Menaquinol. Demethylmenaquinol + S-Adenosyl-L-methionine <=> Menaquinol + S-Adenosyl-L-homocysteine (R09736, EC 2.1.1.163). Catalysed by demethylmenaquinone methyltransferase / 2-methoxy-6-polyprenyl-1,4-benzoquinol methylase: ubiE.
- D-Xylulose <=> D-Xylulose 5-phosphate. ATP + D-Xylulose <=> ADP + D-Xylulose 5-phosphate (R01639, EC 2.7.1.17). Catalysed by xylulokinase: xylB (H7F36_05085).
- trans-Cinnamate <=> cis-3-(3-Carboxyethenyl)-3,5-cyclohexadiene-1,2-diol. trans-Cinnamate + Oxygen + NADH + H+ <=> cis-3-(3-Carboxyethenyl)-3,5-cyclohexadiene-1,2-diol + NAD+ (R06783, EC 1.14.12.19). Catalysed by 3-phenylpropionate/trans-cinnamate dioxygenase ferredoxin reductase component: H7F36_10780.
- trans-3-Hydroxycinnamate <=> trans-2,3-Dihydroxycinnamate. trans-3-Hydroxycinnamate + Oxygen + NADH + H+ <=> trans-2,3-Dihydroxycinnamate + H2O + NAD+ (R06787, EC 1.14.13.127). Catalysed by 3-(3-hydroxy-phenyl)propionate hydroxylase: H7F36_04390.
- Coproporphyrin III <=> Fe-coproporphyrin III. Fe-coproporphyrin III + 2 H+ <=> Coproporphyrin III + Fe2+ (R11329, EC 4.99.1.9). Catalysed by protoporphyrin/coproporphyrin ferrochelatase: H7F36_19455.
- L-Galactose <=> L-Galactono-1,4-lactone. L-Galactose + NAD+ <=> L-Galactono-1,4-lactone + NADH + H+ (R07675, EC 1.1.1.122). Catalysed by D-threo-aldose 1-dehydrogenase: H7F36_14975, H7F36_16400.
- Pyruvate <=> L-Alanine. L-Alanine + 2-Oxoglutarate <=> Pyruvate + L-Glutamate (R00258, EC 2.6.1.2). Catalysed by alanine-synthesizing transaminase: H7F36_20970.
- N-Acetyl-L-citrulline <=> L-Citrulline. N-Acetyl-L-citrulline + H2O <=> Acetate + L-Citrulline (R09107, EC 3.5.1.16). Catalysed by acetylornithine deacetylase: argE, H7F36_17480.
- Anthraniloyl-CoA <=> 2-Methylquinolin-4-ol. Anthraniloyl-CoA + 2 Malonyl-CoA <=> 2-Methylquinolin-4-ol + 3 CO2 + 3 CoA (R12049, EC 2.3.1.-). Catalysed by acyl carrier protein: H7F36_11500, H7F36_18310, H7F36_18365, acpP (H7F36_21810).
- Indoleglycerol phosphate <=> Indole. Indoleglycerol phosphate <=> Indole + D-Glyceraldehyde 3-phosphate (R02340, EC 4.2.1.20). Catalysed by tryptophan synthase alpha chain: H7F36_21700; tryptophan synthase beta chain: trpB.
- 2-Dehydropantoate <=> (R)-Pantoate. (R)-Pantoate + NADP+ <=> 2-Dehydropantoate + NADPH + H+ (R02472, EC 1.1.1.169). Catalysed by 2-dehydropantoate 2-reductase: H7F36_06465, H7F36_20100.
- Acetate <=> Acetyl phosphate. ATP + Acetate <=> ADP + Acetyl phosphate (R00315, EC 2.7.2.1). Catalysed by acetate kinase: H7F36_16715.
- Acetate <=> Acetyl-CoA. ATP + Acetate + CoA <=> AMP + Diphosphate + Acetyl-CoA (R00235, EC 6.2.1.1). Catalysed by acetyl-CoA synthetase: acs (H7F36_19105).
- L-Gulonate <=> L-Gulono-1,4-lactone. L-Gulono-1,4-lactone + H2O <=> L-Gulonate (R02933, EC 3.1.1.17). Catalysed by gluconolactonase: H7F36_08520, H7F36_20700.
- 2-Aminomuconate semialdehyde <=> 2-Aminomuconate. 2-Aminomuconate semialdehyde + NAD+ + H2O <=> 2-Aminomuconate + H+ + NADH (R03889, EC 1.2.1.32). Catalysed by aminomuconate-semialdehyde/2-hydroxymuconate-6-semialdehyde dehydrogenase: H7F36_21275.
- 5,10-Methylenetetrahydrofolate <=> 5-Methyltetrahydrofolate. 5-Methyltetrahydrofolate + NAD+ <=> 5,10-Methylenetetrahydrofolate + NADH + H+ (R07168, EC 1.5.1.54). Catalysed by methylenetetrahydrofolate reductase (NADH): metF (H7F36_02190).
- 2-Dehydro-3-deoxy-D-gluconate <=> 2-Dehydro-3-deoxy-6-phospho-D-gluconate. ATP + 2-Dehydro-3-deoxy-D-gluconate <=> ADP + 2-Dehydro-3-deoxy-6-phospho-D-gluconate (R01541, EC 2.7.1.45). Catalysed by 2-dehydro-3-deoxygluconokinase: H7F36_14330.
- Thiamin monophosphate <=> Thiamine. Thiamin monophosphate + H2O <=> Thiamine + Orthophosphate (R02135, EC 3.1.3.100). Catalysed by ribosome biogenesis GTPase / thiamine phosphate phosphatase: rsgA (H7F36_21370).
- 2-trans,6-trans-Farnesal <=> Farnesoic acid. 2-trans,6-trans-Farnesal + NAD+ + H2O <=> Farnesoic acid + NADH + H+ (R08146, EC 1.2.1.3). Catalysed by aldehyde dehydrogenase (NAD+): H7F36_15760, H7F36_20645.
- 5-Hydroxyisourate <=> 5-Hydroxy-2-oxo-4-ureido-2,5-dihydro-1H-imidazole-5-carboxylate. 5-Hydroxyisourate + H2O <=> 5-Hydroxy-2-oxo-4-ureido-2,5-dihydro-1H-imidazole-5-carboxylate (R06601, EC 3.5.2.17). Catalysed by 5-hydroxyisourate hydrolase: uraH (H7F36_11075).
- (S)-Allantoin <=> Allantoate. (S)-Allantoin + H2O <=> Allantoate (R02425, EC 3.5.2.5). Catalysed by allantoinase: puuE (H7F36_11065).
- Nicotinate <=> 6-Hydroxynicotinate. Nicotinate + H2O + 2 Ferricytochrome <=> 6-Hydroxynicotinate + 2 Ferrocytochrome + 2 H+ (R09473, EC 1.17.2.1). Catalysed by nicotinate dehydrogenase subunit A: H7F36_06380; nicotinate dehydrogenase subunit B: H7F36_06385.
- L-Threonine <=> 2-Oxobutanoate. L-Threonine <=> 2-Oxobutanoate + Ammonia (R00996, EC 4.3.1.19). Catalysed by threonine dehydratase: H7F36_02080, H7F36_02555, H7F36_06165, ilvA (H7F36_09635), H7F36_10805.
- S-Adenosyl-L-homocysteine <=> S-Ribosyl-L-homocysteine. S-Adenosyl-L-homocysteine + H2O <=> S-Ribosyl-L-homocysteine + Adenine (R00194, EC 3.2.2.9). Catalysed by adenosylhomocysteine nucleosidase: H7F36_03965.
- Very-long-chain acyl-CoA <=> Very-long-chain alpha-carboxyacyl-CoA. ATP + Very-long-chain acyl-CoA + HCO3- <=> ADP + Orthophosphate + Very-long-chain alpha-carboxyacyl-CoA (R13256, EC 6.4.1.-). Catalysed by acetyl-CoA/propionyl-CoA/long-chain acyl-CoA carboxylase, biotin carboxylase, biotin carboxyl carrier protein: H7F36_13180.
- (2R)-3-Sulfolactate <=> 3-Sulfopyruvate. (2R)-3-Sulfolactate + NAD+ <=> 3-Sulfopyruvate + NADH + H+ (R07136, EC 1.1.1.37). Catalysed by malate dehydrogenase: H7F36_21610.
- L-Arginine <=> L-Ornithine + Urea. L-Arginine + H2O <=> L-Ornithine + Urea (R00551, EC 3.5.3.1). Catalysed by arginase: rocF (H7F36_07365).
- Sedoheptulose 7-phosphate <=> D-glycero-beta-D-manno-Heptose 7-phosphate (R05645, EC 5.3.1.28). Catalysed by D-sedoheptulose 7-phosphate isomerase: H7F36_07320.
- D-glycero-beta-D-manno-Heptose 1,7-bisphosphate <=> D-glycero-beta-D-manno-Heptose 1-phosphate. D-glycero-beta-D-manno-Heptose 1,7-bisphosphate + H2O <=> D-glycero-beta-D-manno-Heptose 1-phosphate + Orthophosphate (R05647, EC 3.1.3.82). Catalysed by D-glycero-D-manno-heptose 1,7-bisphosphate phosphatase: gmhB.
- Propanoyl-CoA <=> Propenoyl-CoA. Electron-transferring flavoprotein + Propanoyl-CoA <=> Reduced electron-transferring flavoprotein + Propenoyl-CoA (R04432, EC 1.3.8.1). Catalysed by butyryl-CoA dehydrogenase: H7F36_02315.
- 3-Oxopropanoate <=> Acetyl-CoA. 3-Oxopropanoate + CoA + NAD+ <=> Acetyl-CoA + CO2 + NADH + H+ (R00705, EC 1.2.1.18, 1.2.1.27). Catalysed by malonate-semialdehyde dehydrogenase (acetylating) / methylmalonate-semialdehyde dehydrogenase: H7F36_06740, H7F36_15040.
- 3-Oxopropanoate <=> Acetyl-CoA. 3-Oxopropanoate + CoA + NADP+ <=> Acetyl-CoA + CO2 + NADPH + H+ (R00706, EC 1.2.1.18). Catalysed by malonate-semialdehyde dehydrogenase (acetylating) / methylmalonate-semialdehyde dehydrogenase: H7F36_06740, H7F36_15040.
- 5-Carboxymethyl-2-hydroxymuconate <=> 5-Carboxy-2-oxohept-3-enedioate (R04379, EC 5.3.3.10). Catalysed by 5-carboxymethyl-2-hydroxymuconate isomerase: H7F36_06470.
- 2-Hydroxycyclohexane-1-carbonyl-CoA <=> 2-Oxocyclohexane-1-carbonyl-CoA. 2-Hydroxycyclohexane-1-carbonyl-CoA + NAD+ <=> 2-Oxocyclohexane-1-carbonyl-CoA + NADH + H+ (R05582, EC 1.1.1.-). Catalysed by 2-hydroxycyclohexanecarboxyl-CoA dehydrogenase: H7F36_13060.
- Acetoacetate <=> (R)-3-Hydroxybutanoate. (R)-3-Hydroxybutanoate + NAD+ <=> Acetoacetate + NADH + H+ (R01361, EC 1.1.1.30). Catalysed by 3-hydroxybutyrate dehydrogenase: H7F36_15450.
- 1-Dephospho-KDO2-lipid A <=> 1-PEtN-KDO2-lipid A. Phosphatidylethanolamine + 1-Dephospho-KDO2-lipid A <=> Diacylglycerol + 1-PEtN-KDO2-lipid A (R12202, EC 2.7.8.43). Catalysed by lipid A ethanolaminephosphotransferase: H7F36_14935.
- L-Serine <=> Pyruvate. L-Serine <=> Pyruvate + Ammonia (R00220, EC 4.3.1.19). Catalysed by threonine dehydratase: H7F36_02080, H7F36_02555, H7F36_06165, ilvA, H7F36_10805.
- 3-Aminopropanal <=> beta-Alanine. 3-Aminopropanal + NAD+ + H2O <=> beta-Alanine + NADH + H+ (R00904, EC 1.2.1.3). Catalysed by aldehyde dehydrogenase (NAD+): H7F36_15760, H7F36_20645.
- L-Histidine <=> Hercynine. L-Histidine + 3 S-Adenosyl-L-methionine + H+ <=> Hercynine + 3 S-Adenosyl-L-homocysteine (R01169, EC 2.1.1.44). Catalysed by L-histidine Nalpha-methyltransferase: egtD (H7F36_12970).
- 1D-myo-Inositol 3-phosphate <=> myo-Inositol. 1D-myo-Inositol 3-phosphate + H2O <=> myo-Inositol + Orthophosphate (R01187, EC 3.1.3.25). Catalysed by myo-inositol-1(or 4)-monophosphatase: H7F36_13530.
- N4-Acetylaminobutanal <=> 4-Acetamidobutanoate. N4-Acetylaminobutanal + NAD+ + H2O <=> 4-Acetamidobutanoate + NADH + H+ (R05050, EC 1.2.1.3). Catalysed by aldehyde dehydrogenase (NAD+): H7F36_15760, H7F36_20645.
- (S)-Malate <=> Pyruvate + CO2. (S)-Malate + NADP+ <=> Pyruvate + CO2 + NADPH + H+ (R00216, EC 1.1.1.40). Catalysed by malate dehydrogenase (oxaloacetate-decarboxylating)(NADP+): H7F36_05415, H7F36_11025.
- 2-Oxo-2,3-dihydrofuran-5-acetate <=> 3-Oxoadipate. 2-Oxo-2,3-dihydrofuran-5-acetate + H2O <=> 3-Oxoadipate (R02991, EC 3.1.1.24). Catalysed by 3-oxoadipate enol-lactonase: H7F36_11785, H7F36_14620.
- 1-Acyl-sn-glycerol 3-phosphate <=> Phosphatidate. Phosphatidate + CoA <=> 1-Acyl-sn-glycerol 3-phosphate + Acyl-CoA (R02241, EC 2.3.1.51). Catalysed by 1-acyl-sn-glycerol-3-phosphate acyltransferase: H7F36_01745, H7F36_02365.
- 1,2-Diacyl-sn-glycerol <=> Triacylglycerol. Triacylglycerol + CoA <=> 1,2-Diacyl-sn-glycerol + Acyl-CoA (R02251, EC 2.3.1.20). Catalysed by wax synthase / diacylglycerol O-acyltransferase: H7F36_07370.
- 2,5-Dioxopentanoate <=> 2-Oxoglutarate. 2,5-Dioxopentanoate + NADP+ + H2O <=> 2-Oxoglutarate + NADPH + H+ (R00264, EC 1.2.1.3). Catalysed by aldehyde dehydrogenase (NAD+): H7F36_15760, H7F36_20645.
- (S)-1-Pyrroline-5-carboxylate <=> L-Proline. L-Proline + NAD+ <=> (S)-1-Pyrroline-5-carboxylate + NADH + H+ (R01248, EC 1.5.1.2). Catalysed by pyrroline-5-carboxylate reductase: H7F36_07605.
- delta-Carotene <=> alpha-Carotene (R06962, EC 5.5.1.19). Catalysed by lycopene beta-cyclase: H7F36_19620.
- Prephenate <=> 3-(4-Hydroxyphenyl)pyruvate. Prephenate + NAD+ <=> 3-(4-Hydroxyphenyl)pyruvate + CO2 + NADH + H+ (R01728, EC 1.3.1.12). Catalysed by prephenate dehydrogenase: H7F36_12175.
- Prephenate <=> L-Arogenate. Oxaloacetate + L-Arogenate <=> L-Aspartate + Prephenate (R01731, EC 2.6.1.57). Catalysed by aromatic-amino-acid transaminase: H7F36_20440.
- L-Arogenate <=> L-Phenylalanine. L-Arogenate <=> L-Phenylalanine + H2O + CO2 (R00691, EC 4.2.1.51, 4.2.1.91). Catalysed by cyclohexadienyl dehydratase: H7F36_02455; chorismate mutase / prephenate dehydratase: pheA.
- D-Arginine <=> 5-Guanidino-2-oxopentanoate. D-Arginine + Acceptor + H2O <=> 5-Guanidino-2-oxopentanoate + Ammonia + Reduced acceptor (R11018, EC 1.4.99.6). Catalysed by D-arginine dehydrogenase: H7F36_00930.
- Hexadecanoic acid <=> Palmitoyl-CoA. ATP + Hexadecanoic acid + CoA <=> AMP + Palmitoyl-CoA + Diphosphate (R01280, EC 6.2.1.3). Catalysed by long-chain-fatty-acid---CoA ligase: H7F36_03995, H7F36_04035, H7F36_07820.
- Ubiquinone + NADH + H+ => Ubiquinol + NAD+. Ubiquinone + NADH + H+ + 4 H+ <=> Ubiquinol + NAD+ + 4 H+ (R11945, EC 7.1.1.2). Catalysed by NADH-quinone oxidoreductase subunit A: H7F36_13705; NADH-quinone oxidoreductase subunit B: H7F36_13710; NADH-quinone oxidoreductase subunit C: H7F36_13715; NADH-quinone oxidoreductase subunit D: H7F36_13720; NADH-quinone oxidoreductase subunit E: H7F36_13725; NADH-quinone oxidoreductase subunit F: nuoF (H7F36_13730); NADH-quinone oxidoreductase subunit G: H7F36_13735; NADH-quinone oxidoreductase subunit H: nuoH (H7F36_13740); NADH-quinone oxidoreductase subunit I: nuoI (H7F36_13745); NADH-quinone oxidoreductase subunit J: H7F36_13750; NADH-quinone oxidoreductase subunit K: nuoK (H7F36_13755); NADH-quinone oxidoreductase subunit L: nuoL (H7F36_13760); NADH-quinone oxidoreductase subunit M: H7F36_13765; NADH-quinone oxidoreductase subunit N: nuoN (H7F36_13770).
- D-Ribose 5-phosphate <=> 5-Phospho-alpha-D-ribose 1-diphosphate. ATP + D-Ribose 5-phosphate <=> AMP + 5-Phospho-alpha-D-ribose 1-diphosphate (R01049, EC 2.7.6.1). Catalysed by ribose-phosphate pyrophosphokinase: H7F36_01270.
- 2-Oxoadipate <=> Glutaryl-CoA. 2-Oxoadipate + CoA + NAD+ <=> Glutaryl-CoA + CO2 + NADH + H+ (R01933, EC 1.2.1.-). Catalysed by dihydrolipoyl dehydrogenase: lpdA; 2-oxoglutarate dehydrogenase E2 component (dihydrolipoamide succinyltransferase): odhB.
- 3-Dehydroshikimate <=> 3,4-Dihydroxybenzoate. 3-Dehydroshikimate <=> 3,4-Dihydroxybenzoate + H2O (R01627, EC 4.2.1.118). Catalysed by 3-dehydroshikimate dehydratase: H7F36_14630.

Name of this pathway: Metabolic pathways - Variovorax sp. PAMC28562
KEGG pathway vax01100
